Murein Recycling in an organism or community that the file does not name
Subsystem of P3_A11 (Mvgnu/glyclact), a genome-scale metabolic model of an organism or community that the file does not name. It holds 37 reactions and 46 genes.
The model file names no subsystems; reactions are grouped by the subsystem or pathway that their identifiers have in BiGG, VMH, KEGG or MetaCyc, so a group may be only a fragment of its pathway.

1. Murein D,D-endopeptidase (murein3px4p) (periplasm) (MDDEP2pp)
   H2O + Two disacharide linked murein units, tripeptide crosslinked tetrapeptide (A2pm->D-ala) (middle of chain) -> Two linked disacharide tetrapeptide and tripeptide murein units (uncrosslinked, middle of chain)  (periplasm)
   Genes: BMIGEFGA_00186 or BMIGEFGA_00454 or BMIGEFGA_00492 or BMIGEFGA_00603 or BMIGEFGA_01115 or BMIGEFGA_01761 or BMIGEFGA_02939
   MetaNetX MNXR101435

2. Murein lytic transglycosylase (murein4p3p) (periplasm) (MLTGY2pp)
   Two linked disacharide tetrapeptide and tripeptide murein units (uncrosslinked, middle of chain) -> N-Acetyl-D-glucosamine(anhydrous)N-Acetylmuramyl-tripeptide + N-Acetyl-D-glucosamine(anhydrous)N-Acetylmuramyl-tetrapeptide  (periplasm)
   Genes: BMIGEFGA_00113 or BMIGEFGA_00641 or BMIGEFGA_00733 or BMIGEFGA_00851 or BMIGEFGA_01556 or BMIGEFGA_02408 or BMIGEFGA_03022 or BMIGEFGA_03568
   MetaNetX MNXR143246

3. N-Acetyl-D-glucosamine(anhydrous)N-Acetylmuramyl-tripeptide amidase (periplasm) (AGM3PApp)
   N-Acetyl-D-glucosamine(anhydrous)N-Acetylmuramyl-tripeptide + H2O -> L-alanine-D-glutamate-meso-2,6-diaminoheptanedioate + N-Acetyl-D-glucosamine(anhydrous)N-Acetylmuramic acid  (periplasm)
   Genes: BMIGEFGA_00737 or BMIGEFGA_01361 or BMIGEFGA_02618 or BMIGEFGA_03479
   MetaNetX MNXR95543

4. Tripeptide (LalaDgluMdap) transport via ABC system (periplasm) (3PEPTabcpp)
   L-alanine-D-glutamate-meso-2,6-diaminoheptanedioate [periplasm] + ATP [cytosol] + H2O [cytosol] -> L-alanine-D-glutamate-meso-2,6-diaminoheptanedioate [cytosol] + ADP [cytosol] + H+ [cytosol] + Phosphate [cytosol]
   Genes: BMIGEFGA_02047 or (BMIGEFGA_00494 and BMIGEFGA_00495 and BMIGEFGA_00496 and BMIGEFGA_00497) or (BMIGEFGA_00009 and BMIGEFGA_00010 and BMIGEFGA_00011 and BMIGEFGA_00012 and BMIGEFGA_00013) or (BMIGEFGA_00009 and BMIGEFGA_00010 and BMIGEFGA_00011 and BMIGEFGA_00012 and BMIGEFGA_02140)
   MetaNetX MNXR94970

5. L-alanyl-gamma-D-glutamyl-meso-diaminopimelate hydrolase (LADGMDH)
   L-alanine-D-glutamate-meso-2,6-diaminoheptanedioate + H2O -> Meso-2,6-Diaminoheptanedioate + L-alanine-D-glutamate  (cytosol)
   Genes: BMIGEFGA_02141
   MetaNetX MNXR101002

6. L-alanyl-gamma-glutamate epimerase (ALAGLUE), EC 5.1.1.20
   L-alanine-D-glutamate <-> L-alanine-L-glutamate  (cytosol)
   Genes: BMIGEFGA_02142
   Rhea 28394, 28395; KEGG R10938; MetaNetX MNXR95690

7. L-alanyl-gamma-L-glutamate peptidase (LALGP), EC 3.4.13.18
   L-alanine-L-glutamate + H2O -> L-Alanine + L-Glutamate  (cytosol)
   Genes: BMIGEFGA_03003 or BMIGEFGA_03506
   Rhea 29335, 29336; MetaNetX MNXR101011

8. UDP-N-acetylmuramate:L-alanyl-gamma-D-glutamyl-meso-diaminopimelate ligase (UM3PL)
   L-alanine-D-glutamate-meso-2,6-diaminoheptanedioate + ATP + UDP-N-acetylmuramate -> ADP + H+ + Phosphate + UDP-N-acetylmuramoyl-L-alanyl-D-gamma-glutamyl-meso-2,6-diaminopimelate  (cytosol)
   Genes: BMIGEFGA_02546
   MetaNetX MNXR143440

9. GlcNAc-anhMurNAc transport in via proton symport (periplasm) (AGMt2pp)
   N-Acetyl-D-glucosamine(anhydrous)N-Acetylmuramic acid [periplasm] + H+ [periplasm] -> N-Acetyl-D-glucosamine(anhydrous)N-Acetylmuramic acid [cytosol] + H+ [cytosol]
   Genes: BMIGEFGA_02873
   MetaNetX MNXR95555

10. N-Acetyl-D-glucosamine(anhydrous)N-Acetylmuramyl beta -1,4-N-acetylglucosaminidase (AGMH)
   N-Acetyl-D-glucosamine(anhydrous)N-Acetylmuramic acid + H2O -> N-Acetyl-D-glucosamine + 1,6-anhydrous-N-Acetylmuramate  (cytosol)
   Genes: BMIGEFGA_01566
   MetaNetX MNXR95550

11. N-acetylglucosamine kinase (ACGAMK), EC 2.7.1.59
   N-Acetyl-D-glucosamine + ATP -> N-Acetyl-D-glucosamine 6-phosphate + ADP + H+  (cytosol)
   Genes: BMIGEFGA_01579
   Rhea 17417, 17418; KEGG R01201; MetaNetX MNXR95249

12. 1,6-anhydrous-N-Acetylmuramate kinase (ANHMK)
   1,6-anhydrous-N-Acetylmuramate + ATP + H2O -> N-acetylmuramate 6-phosphate + ADP + H+  (cytosol)
   Genes: BMIGEFGA_01777
   MetaNetX MNXR95840

13. GlcNAc-anhMurNAc tripeptide transport in via proton symport (periplasm) (AGM3Pt2pp)
   N-Acetyl-D-glucosamine(anhydrous)N-Acetylmuramyl-tripeptide [periplasm] + H+ [periplasm] -> N-Acetyl-D-glucosamine(anhydrous)N-Acetylmuramyl-tripeptide [cytosol] + H+ [cytosol]
   Genes: BMIGEFGA_02873
   MetaNetX MNXR95545

14. N-Acetyl-D-glucosamine(anhydrous)N-Acetylmuramyl-tripeptide amidase (AGM3PA)
   N-Acetyl-D-glucosamine(anhydrous)N-Acetylmuramyl-tripeptide + H2O -> L-alanine-D-glutamate-meso-2,6-diaminoheptanedioate + N-Acetyl-D-glucosamine(anhydrous)N-Acetylmuramic acid  (cytosol)
   Genes: BMIGEFGA_02299
   MetaNetX MNXR95543

15. N-Acetyl-D-glucosamine(anhydrous)N-Acetylmuramyl-tripeptide beta -1,4-N-acetylglucosaminidase (AGM3PH)
   N-Acetyl-D-glucosamine(anhydrous)N-Acetylmuramyl-tripeptide + H2O -> N-Acetyl-D-glucosamine + 1,6-anhydrous-N-Acetylmuramyl-tripeptide  (cytosol)
   Genes: BMIGEFGA_01566
   MetaNetX MNXR95544

16. Anhydrous-N-Acetylmuramyl-tripeptide amidase (AM3PA)
   1,6-anhydrous-N-Acetylmuramyl-tripeptide + H2O -> L-alanine-D-glutamate-meso-2,6-diaminoheptanedioate + 1,6-anhydrous-N-Acetylmuramate  (cytosol)
   Genes: BMIGEFGA_02299
   MetaNetX MNXR95792

17. N-Acetyl-D-glucosamine(anhydrous)N-Acetylmuramyl-tetrapeptide amidase (periplasm) (AGM4PApp)
   N-Acetyl-D-glucosamine(anhydrous)N-Acetylmuramyl-tetrapeptide + H2O -> L-alanine-D-glutamate-meso-2,6-diaminoheptanedioate-D-alanine + N-Acetyl-D-glucosamine(anhydrous)N-Acetylmuramic acid  (periplasm)
   Genes: BMIGEFGA_00737 or BMIGEFGA_01361 or BMIGEFGA_02618 or BMIGEFGA_03479
   MetaNetX MNXR95546

18. Tetrapeptide L,D-carboxypeptidase (periplasm) (4PCPpp)
   L-alanine-D-glutamate-meso-2,6-diaminoheptanedioate-D-alanine + H2O -> L-alanine-D-glutamate-meso-2,6-diaminoheptanedioate + D-Alanine  (periplasm)
   Genes: BMIGEFGA_00492
   MetaNetX MNXR95049

19. Tetrapeptide (LalaDgluMdapDala) transport via ABC system (periplasm) (4PEPTabcpp)
   L-alanine-D-glutamate-meso-2,6-diaminoheptanedioate-D-alanine [periplasm] + ATP [cytosol] + H2O [cytosol] -> L-alanine-D-glutamate-meso-2,6-diaminoheptanedioate-D-alanine [cytosol] + ADP [cytosol] + H+ [cytosol] + Phosphate [cytosol]
   Genes: BMIGEFGA_02047 or (BMIGEFGA_00009 and BMIGEFGA_00010 and BMIGEFGA_00011 and BMIGEFGA_00012) or (BMIGEFGA_00494 and BMIGEFGA_00495 and BMIGEFGA_00496 and BMIGEFGA_00497) or (BMIGEFGA_00009 and BMIGEFGA_00010 and BMIGEFGA_00011 and BMIGEFGA_00012 and BMIGEFGA_00013)
   MetaNetX MNXR95050

20. Tetrapeptide L,D-carboxypeptidase (4PCP)
   L-alanine-D-glutamate-meso-2,6-diaminoheptanedioate-D-alanine + H2O -> L-alanine-D-glutamate-meso-2,6-diaminoheptanedioate + D-Alanine  (cytosol)
   Genes: BMIGEFGA_00114
   MetaNetX MNXR95049

21. UDP-N-acetylmuramate:L-alanyl-gamma-D-glutamyl-meso-diaminopimelate-D-alanine ligase (UM4PL)
   L-alanine-D-glutamate-meso-2,6-diaminoheptanedioate-D-alanine + ATP + UDP-N-acetylmuramate -> ADP + H+ + Phosphate + UDP-N-acetylmuramoyl-L-alanyl-D-gamma-glutamyl-meso-2,6-diaminopimelate-D-alanine  (cytosol)
   Genes: BMIGEFGA_02546
   MetaNetX MNXR143441

22. UDP-N-acetylmuramoyl-L-alanyl-D-gamma-glutamyl-meso-2,6-diaminopimelate-D-alanine L,D-carboxypeptidase (UM4PCP)
   H2O + UDP-N-acetylmuramoyl-L-alanyl-D-gamma-glutamyl-meso-2,6-diaminopimelate-D-alanine -> D-Alanine + UDP-N-acetylmuramoyl-L-alanyl-D-gamma-glutamyl-meso-2,6-diaminopimelate  (cytosol)
   Genes: BMIGEFGA_00114
   MetaNetX MNXR105116

23. N-Acetyl-D-glucosamine(anhydrous)N-Acetylmuramyl-tetrapeptide L,D-carboxypeptidase (periplasmic) (AGM4PCPpp)
   N-Acetyl-D-glucosamine(anhydrous)N-Acetylmuramyl-tetrapeptide + H2O -> D-Alanine + N-Acetyl-D-glucosamine(anhydrous)N-Acetylmuramyl-tripeptide  (periplasm)
   Genes: BMIGEFGA_00492
   MetaNetX MNXR95547

24. GlcNAc-anhMurNAc tetrapeptide transport in via proton symport (periplasm) (AGM4Pt2pp)
   N-Acetyl-D-glucosamine(anhydrous)N-Acetylmuramyl-tetrapeptide [periplasm] + H+ [periplasm] -> N-Acetyl-D-glucosamine(anhydrous)N-Acetylmuramyl-tetrapeptide [cytosol] + H+ [cytosol]
   Genes: BMIGEFGA_02873
   MetaNetX MNXR95549

25. N-Acetyl-D-glucosamine(anhydrous)N-Acetylmuramyl-tetrapeptide amidase (AGM4PA)
   N-Acetyl-D-glucosamine(anhydrous)N-Acetylmuramyl-tetrapeptide + H2O -> L-alanine-D-glutamate-meso-2,6-diaminoheptanedioate-D-alanine + N-Acetyl-D-glucosamine(anhydrous)N-Acetylmuramic acid  (cytosol)
   Genes: BMIGEFGA_02299
   MetaNetX MNXR95546

26. N-Acetyl-D-glucosamine(anhydrous)N-Acetylmuramyl-tetrapeptide L,D-carboxypeptidase (AGM4PCP)
   N-Acetyl-D-glucosamine(anhydrous)N-Acetylmuramyl-tetrapeptide + H2O -> D-Alanine + N-Acetyl-D-glucosamine(anhydrous)N-Acetylmuramyl-tripeptide  (cytosol)
   Genes: BMIGEFGA_00114
   MetaNetX MNXR95547

27. N-Acetyl-D-glucosamine(anhydrous)N-Acetylmuramyl-tetrapeptide beta -1,4-N-acetylglucosaminidase (AGM4PH)
   N-Acetyl-D-glucosamine(anhydrous)N-Acetylmuramyl-tetrapeptide + H2O -> N-Acetyl-D-glucosamine + 1,6-anhydrous-N-Acetylmuramyl-tetrapeptide  (cytosol)
   Genes: BMIGEFGA_01566
   MetaNetX MNXR95548

28. Anhydrous-N-Acetylmuramyl-tetrapeptide amidase (AM4PA)
   1,6-anhydrous-N-Acetylmuramyl-tetrapeptide + H2O -> L-alanine-D-glutamate-meso-2,6-diaminoheptanedioate-D-alanine + 1,6-anhydrous-N-Acetylmuramate  (cytosol)
   Genes: BMIGEFGA_02299
   MetaNetX MNXR95793

29. Anhydrous-N-Acetylmuramyl-tetrapeptide L,D-carboxypeptidase (AM4PCP)
   1,6-anhydrous-N-Acetylmuramyl-tetrapeptide + H2O -> D-Alanine + 1,6-anhydrous-N-Acetylmuramyl-tripeptide  (cytosol)
   Genes: BMIGEFGA_00114
   MetaNetX MNXR95794

30. Murein D,D-endopeptidase (murein5px4p) (periplasm) (MDDEP3pp)
   H2O + Two disacharide linked murein units, pentapeptide crosslinked tetrapeptide (A2pm->D-ala) (middle of chain) -> Two linked disacharide pentapeptide and tetrapeptide murein units (uncrosslinked, middle of chain)  (periplasm)
   Genes: BMIGEFGA_00186 or BMIGEFGA_00454 or BMIGEFGA_00492 or BMIGEFGA_00603 or BMIGEFGA_01115 or BMIGEFGA_01761 or BMIGEFGA_02939
   MetaNetX MNXR101436

31. Murein D,D-endopeptidase (murein4px4px4p) (periplasm) (MDDEP4pp)
   H2O + Three disacharide linked murein units (tetrapeptide crosslinked tetrapeptide (A2pm->D-ala) & tetrapeptide corsslinked tetrapeptide (A2pm->D-ala)) (middle of chain) -> Three disacharide linked murein units (tetrapeptide crosslinked tetrapeptide (A2pm->D-ala), one uncrosslinked tetrapaptide) (middle of chain)  (periplasm)
   Genes: BMIGEFGA_00186 or BMIGEFGA_00454 or BMIGEFGA_00492 or BMIGEFGA_00603 or BMIGEFGA_01115 or BMIGEFGA_01761 or BMIGEFGA_02939
   MetaNetX MNXR143211

32. Murein lytic transglycosylase (murein4px4p4p) (periplasm) (MLTGY4pp)
   Three disacharide linked murein units (tetrapeptide crosslinked tetrapeptide (A2pm->D-ala), one uncrosslinked tetrapaptide) (middle of chain) -> N-Acetyl-D-glucosamine(anhydrous)N-Acetylmuramyl-tetrapeptide + Two disacharide linked murein units, tetrapeptide corsslinked tetrapeptide (A2pm->D-ala) (middle of chain)  (periplasm)
   Genes: BMIGEFGA_00113 or BMIGEFGA_00641 or BMIGEFGA_00733 or BMIGEFGA_00851 or BMIGEFGA_01556 or BMIGEFGA_02408 or BMIGEFGA_03022 or BMIGEFGA_03568
   MetaNetX MNXR143248

33. Murein D,D-endopeptidase (murein4px4p) (periplasm) (MDDEP1pp)
   H2O + Two disacharide linked murein units, tetrapeptide corsslinked tetrapeptide (A2pm->D-ala) (middle of chain) -> Two linked disacharide tetrapeptide murein units (uncrosslinked, middle of chain)  (periplasm)
   Genes: BMIGEFGA_00186 or BMIGEFGA_00454 or BMIGEFGA_00492 or BMIGEFGA_00603 or BMIGEFGA_01115 or BMIGEFGA_01761 or BMIGEFGA_02939
   MetaNetX MNXR143210

34. Murein lytic transglycosylase (murein4p4p) (periplasm) (MLTGY1pp)
   Two linked disacharide tetrapeptide murein units (uncrosslinked, middle of chain) -> 2 N-Acetyl-D-glucosamine(anhydrous)N-Acetylmuramyl-tetrapeptide  (periplasm)
   Genes: BMIGEFGA_00113 or BMIGEFGA_00641 or BMIGEFGA_00733 or BMIGEFGA_00851 or BMIGEFGA_01556 or BMIGEFGA_02408 or BMIGEFGA_03022 or BMIGEFGA_03568
   MetaNetX MNXR143245

35. Murein L,D-endopeptidase (murein3px3p) (periplasm) (MLDEP1pp)
   H2O + Two disacharide linked murein units, tripeptide crosslinked tripeptide (A2pm->A2pm) (middle of chain) -> Two linked disacharide tripeptide murein units (uncrosslinked, middle of chain)  (periplasm)
   Genes: BMIGEFGA_00603 or BMIGEFGA_00680 or BMIGEFGA_00792 or BMIGEFGA_01630 or BMIGEFGA_03181 or BMIGEFGA_03501
   MetaNetX MNXR143242

36. Murein lytic transglycosylase (murein3p3p) (periplasm) (MLTGY3pp)
   Two linked disacharide tripeptide murein units (uncrosslinked, middle of chain) -> 2 N-Acetyl-D-glucosamine(anhydrous)N-Acetylmuramyl-tripeptide  (periplasm)
   Genes: BMIGEFGA_00113 or BMIGEFGA_00641 or BMIGEFGA_00733 or BMIGEFGA_00851 or BMIGEFGA_01556 or BMIGEFGA_02408 or BMIGEFGA_03022 or BMIGEFGA_03568
   MetaNetX MNXR143247

37. Murein L,D-endopeptidase (murein5px3p) (periplasm) (MLDEP2pp)
   H2O + Two disacharide linked murein units, pentapeptide corsslinked tripeptide (A2pm->A2pm) (middle of chain) -> Two linked disacharide pentapeptide and tripeptide murein units (uncrosslinked, middle of chain)  (periplasm)
   Genes: BMIGEFGA_00603 or BMIGEFGA_00680 or BMIGEFGA_00792 or BMIGEFGA_01630 or BMIGEFGA_03181 or BMIGEFGA_03501
   MetaNetX MNXR143243